A KEGG organism pathway
Organism: Actinoalloteichus hoggarensis (Prokaryotes > Bacteria > Actinomycetota > Actinoalloteichus) (part 1 of 3)
The steps and any description are KEGG's general ones. This genome's genes are matched to them by orthology.

Reaction sequence 1
(1) Pyruvate <=> (S)-2-Acetolactate. (S)-2-Acetolactate + CO2 <=> 2 Pyruvate (R00226, EC 2.2.1.6). Catalysed by acetolactate synthase I/II/III large subunit: ilvB1 (AHOG_23840); acetolactate synthase I/III small subunit: ilvH (AHOG_23835).
(2) (S)-2-Acetolactate <=> 3-Hydroxy-3-methyl-2-oxobutanoic acid (R05071, EC 1.1.1.86). Catalysed by ketol-acid reductoisomerase: ilvC (AHOG_23830).
(3) 3-Hydroxy-3-methyl-2-oxobutanoic acid <=> (R)-2,3-Dihydroxy-3-methylbutanoate. (R)-2,3-Dihydroxy-3-methylbutanoate + NADP+ <=> 3-Hydroxy-3-methyl-2-oxobutanoic acid + NADPH + H+ (R04440, EC 1.1.1.86). Catalysed by ketol-acid reductoisomerase: ilvC.
* Alternative to steps 2-3: (S)-2-Acetolactate => (R)-2,3-Dihydroxy-3-methylbutanoate. (R)-2,3-Dihydroxy-3-methylbutanoate + NADP+ <=> (S)-2-Acetolactate + NADPH + H+ (R04439, EC 1.1.1.86). Catalysed by ketol-acid reductoisomerase: ilvC.
(4) (R)-2,3-Dihydroxy-3-methylbutanoate <=> 3-Methyl-2-oxobutanoic acid. (R)-2,3-Dihydroxy-3-methylbutanoate <=> 3-Methyl-2-oxobutanoic acid + H2O (R04441, EC 4.2.1.9). Catalysed by dihydroxy-acid dehydratase: ilvD (AHOG_23850).
(5) 3-Methyl-2-oxobutanoic acid <=> L-Valine. L-Valine + 2-Oxoglutarate <=> 3-Methyl-2-oxobutanoic acid + L-Glutamate (R01214, EC 2.6.1.42). Catalysed by branched-chain amino acid aminotransferase: ilvE (AHOG_22975).
(6) New starting compound: 2-Oxobutanoate <=> (S)-2-Aceto-2-hydroxybutanoate. Pyruvate + 2-Oxobutanoate <=> (S)-2-Aceto-2-hydroxybutanoate + CO2 (R08648, EC 2.2.1.6). Catalysed by acetolactate synthase I/II/III large subunit: ilvB1; acetolactate synthase I/III small subunit: ilvH.
(7) (S)-2-Aceto-2-hydroxybutanoate <=> (R)-3-Hydroxy-3-methyl-2-oxopentanoate (R05069, EC 1.1.1.86). Catalysed by ketol-acid reductoisomerase: ilvC.
(8) (R)-3-Hydroxy-3-methyl-2-oxopentanoate <=> (R)-2,3-Dihydroxy-3-methylpentanoate. (R)-2,3-Dihydroxy-3-methylpentanoate + NADP+ <=> (R)-3-Hydroxy-3-methyl-2-oxopentanoate + NADPH + H+ (R05068, EC 1.1.1.86). Catalysed by ketol-acid reductoisomerase: ilvC.
(9) (R)-2,3-Dihydroxy-3-methylpentanoate <=> (S)-3-Methyl-2-oxopentanoic acid. (R)-2,3-Dihydroxy-3-methylpentanoate <=> (S)-3-Methyl-2-oxopentanoic acid + H2O (R05070, EC 4.2.1.9). Catalysed by dihydroxy-acid dehydratase: ilvD.
(10) (S)-3-Methyl-2-oxopentanoic acid <=> L-Isoleucine. L-Isoleucine + 2-Oxoglutarate <=> (S)-3-Methyl-2-oxopentanoic acid + L-Glutamate (R02199, EC 2.6.1.42). Catalysed by branched-chain amino acid aminotransferase: ilvE.

Reaction sequence 2
(1) D-Glyceraldehyde 3-phosphate + Pyruvate <=> 1-Deoxy-D-xylulose 5-phosphate. Pyruvate + D-Glyceraldehyde 3-phosphate <=> 1-Deoxy-D-xylulose 5-phosphate + CO2 (R05636, EC 2.2.1.7). Catalysed by 1-deoxy-D-xylulose-5-phosphate synthase: dxs (AHOG_07975).
(2) 1-Deoxy-D-xylulose 5-phosphate <=> 2-C-Methyl-D-erythritol 4-phosphate. 2-C-Methyl-D-erythritol 4-phosphate + NADP+ <=> 1-Deoxy-D-xylulose 5-phosphate + NADPH + H+ (R05688, EC 1.1.1.267). Catalysed by 1-deoxy-D-xylulose-5-phosphate reductoisomerase: dxr (AHOG_08485).
(3) 2-C-Methyl-D-erythritol 4-phosphate <=> 4-(Cytidine 5'-diphospho)-2-C-methyl-D-erythritol. 2-C-Methyl-D-erythritol 4-phosphate + CTP <=> 4-(Cytidine 5'-diphospho)-2-C-methyl-D-erythritol + Diphosphate (R05633, EC 2.7.7.60). Catalysed by 2-C-methyl-D-erythritol 4-phosphate cytidylyltransferase: ispD (AHOG_01670).
(4) 4-(Cytidine 5'-diphospho)-2-C-methyl-D-erythritol <=> 2-Phospho-4-(cytidine 5'-diphospho)-2-C-methyl-D-erythritol. 4-(Cytidine 5'-diphospho)-2-C-methyl-D-erythritol + ATP <=> 2-Phospho-4-(cytidine 5'-diphospho)-2-C-methyl-D-erythritol + ADP (R05634, EC 2.7.1.148). Catalysed by 4-diphosphocytidyl-2-C-methyl-D-erythritol kinase: ispE (AHOG_03420).
(5) 2-Phospho-4-(cytidine 5'-diphospho)-2-C-methyl-D-erythritol <=> 2-C-Methyl-D-erythritol 2,4-cyclodiphosphate. 2-Phospho-4-(cytidine 5'-diphospho)-2-C-methyl-D-erythritol <=> 2-C-Methyl-D-erythritol 2,4-cyclodiphosphate + CMP (R05637, EC 4.6.1.12). Catalysed by 2-C-methyl-D-erythritol 2,4-cyclodiphosphate synthase: ispF (AHOG_01675).
(6) 2-C-Methyl-D-erythritol 2,4-cyclodiphosphate <=> 1-Hydroxy-2-methyl-2-butenyl 4-diphosphate. 2-C-Methyl-D-erythritol 2,4-cyclodiphosphate + 2 Reduced ferredoxin <=> 1-Hydroxy-2-methyl-2-butenyl 4-diphosphate + H2O + 2 Oxidized ferredoxin (R08689, EC 1.17.7.1). Catalysed by (E)-4-hydroxy-3-methylbut-2-enyl-diphosphate synthase: ispG (AHOG_08495). Alternatively: 1-Hydroxy-2-methyl-2-butenyl 4-diphosphate + H2O + Oxidized flavodoxin <=> 2-C-Methyl-D-erythritol 2,4-cyclodiphosphate + Reduced flavodoxin (R10859, EC 1.17.7.3). Catalysed by (E)-4-hydroxy-3-methylbut-2-enyl-diphosphate synthase: ispG.
(7) 1-Hydroxy-2-methyl-2-butenyl 4-diphosphate <=> Isopentenyl diphosphate. 1-Hydroxy-2-methyl-2-butenyl 4-diphosphate + 2 Reduced ferredoxin + 2 H+ <=> Isopentenyl diphosphate + 2 Oxidized ferredoxin + H2O (R05884, EC 1.17.7.4). Catalysed by 4-hydroxy-3-methylbut-2-en-1-yl diphosphate reductase: ispH (AHOG_03985).
(8) Isopentenyl diphosphate <=> Dimethylallyl diphosphate (R01123, EC 5.3.3.2). Catalysed by isopentenyl-diphosphate Delta-isomerase: idi (AHOG_07655).

Reaction sequence 3
(1) L-Glutamyl-tRNA(Glu) <=> (S)-4-Amino-5-oxopentanoate. L-Glutamyl-tRNA(Glu) + NADPH + H+ <=> (S)-4-Amino-5-oxopentanoate + tRNA(Glu) + NADP+ (R04109, EC 1.2.1.70). Catalysed by glutamyl-tRNA reductase: hemA (AHOG_02270).
(2) (S)-4-Amino-5-oxopentanoate <=> 5-Aminolevulinate. 5-Aminolevulinate <=> (S)-4-Amino-5-oxopentanoate (R02272, EC 5.4.3.8). Catalysed by glutamate-1-semialdehyde 2,1-aminomutase: hemL2 (AHOG_02315), kanB (AHOG_05370), kat (AHOG_26530).
(3) 5-Aminolevulinate <=> Porphobilinogen. 2 5-Aminolevulinate <=> Porphobilinogen + 2 H2O (R00036, EC 4.2.1.24). Catalysed by porphobilinogen synthase: hemB (AHOG_02285).
(4) Porphobilinogen <=> Hydroxymethylbilane. 4 Porphobilinogen + H2O <=> Hydroxymethylbilane + 4 Ammonia (R00084, EC 2.5.1.61). Catalysed by hydroxymethylbilane synthase: hemC (AHOG_02275).
(5) Hydroxymethylbilane <=> Uroporphyrinogen III. Hydroxymethylbilane <=> Uroporphyrinogen III + H2O (R03165, EC 4.2.1.75). Catalysed by uroporphyrinogen-III synthase: AHOG_04615, AHOG_08780; uroporphyrinogen III methyltransferase / synthase: cysG1 (AHOG_02280).
(6) Uroporphyrinogen III <=> Precorrin 2. 2 S-Adenosyl-L-methionine + Uroporphyrinogen III <=> 2 S-Adenosyl-L-homocysteine + Precorrin 2 (R03194, EC 2.1.1.107). Catalysed by uroporphyrin-III C-methyltransferase / precorrin-2 dehydrogenase / sirohydrochlorin ferrochelatase: cysG2 (AHOG_08615); uroporphyrinogen III methyltransferase / synthase: cysG1.
(7) Precorrin 2 <=> Sirohydrochlorin. Precorrin 2 + NAD+ <=> Sirohydrochlorin + NADH + H+ (R03947, EC 1.3.1.76). Catalysed by uroporphyrin-III C-methyltransferase / precorrin-2 dehydrogenase / sirohydrochlorin ferrochelatase: cysG2.
(8) Sirohydrochlorin <=> Siroheme. Siroheme + 2 H+ <=> Fe2+ + Sirohydrochlorin (R02864, EC 4.99.1.4). Catalysed by uroporphyrin-III C-methyltransferase / precorrin-2 dehydrogenase / sirohydrochlorin ferrochelatase: cysG2.

Reaction sequence 4
(1) Acetyl-CoA + Oxaloacetate <=> Citrate. Citrate + CoA <=> Acetyl-CoA + H2O + Oxaloacetate (R00351, EC 2.3.3.1). Catalysed by citrate synthase: citA (AHOG_13300), citZ2 (AHOG_13305), gltA2 (AHOG_26030).
(2) Citrate <=> cis-Aconitate. Citrate <=> cis-Aconitate + H2O (R01325, EC 4.2.1.3). Catalysed by aconitate hydratase: acnA (AHOG_10815).
(3) cis-Aconitate <=> Isocitrate. Isocitrate <=> cis-Aconitate + H2O (R01900, EC 4.2.1.3). Catalysed by aconitate hydratase: acnA.
(4) Isocitrate <=> Glyoxylate. Isocitrate <=> Succinate + Glyoxylate (R00479, EC 4.1.3.1). Catalysed by isocitrate/methylisocitrate lyase: icl (AHOG_04105).
(5) Acetyl-CoA + Glyoxylate <=> (S)-Malate. (S)-Malate + CoA <=> Acetyl-CoA + H2O + Glyoxylate (R00472, EC 2.3.3.9). Catalysed by malate synthase: aceB (AHOG_25755).
(6) (S)-Malate <=> Oxaloacetate. (S)-Malate + NAD+ <=> Oxaloacetate + NADH + H+ (R00342, EC 1.1.1.37). Catalysed by malate dehydrogenase: mdh (AHOG_25445).

Reaction sequence 5
(1) L-Aspartate <=> 4-Phospho-L-aspartate. ATP + L-Aspartate <=> ADP + 4-Phospho-L-aspartate (R00480, EC 2.7.2.4). Catalysed by aspartate kinase: ask (AHOG_01060).
(2) 4-Phospho-L-aspartate <=> L-Aspartate 4-semialdehyde. L-Aspartate 4-semialdehyde + Orthophosphate + NADP+ <=> 4-Phospho-L-aspartate + NADPH + H+ (R02291, EC 1.2.1.11). Catalysed by aspartate-semialdehyde dehydrogenase: asd (AHOG_01065).
(3) L-Aspartate 4-semialdehyde <=> L-Homoserine. L-Homoserine + NAD+ <=> L-Aspartate 4-semialdehyde + NADH + H+ (R01773, EC 1.1.1.3). Catalysed by homoserine dehydrogenase: hom (AHOG_06690). Alternatively: L-Homoserine + NADP+ <=> L-Aspartate 4-semialdehyde + NADPH + H+ (R01775, EC 1.1.1.3). Catalysed by homoserine dehydrogenase: hom.
(4) L-Homoserine <=> O-Phospho-L-homoserine. ATP + L-Homoserine <=> ADP + O-Phospho-L-homoserine (R01771, EC 2.7.1.39). Catalysed by homoserine kinase: thrB (AHOG_06700).
(5) O-Phospho-L-homoserine <=> L-Threonine. O-Phospho-L-homoserine + H2O <=> L-Threonine + Orthophosphate (R01466, EC 4.2.3.1). Catalysed by threonine synthase: thrC1 (AHOG_06695), thrC2 (AHOG_07770).

Reaction sequence 6 (genes listed for only part of it)
(1) Geranylgeranyl diphosphate <=> Prephytoene diphosphate. 2 Geranylgeranyl diphosphate <=> Diphosphate + Prephytoene diphosphate (R02065, EC 2.5.1.32). Catalysed by 15-cis-phytoene synthase: crtB1 (AHOG_09555), crtB2 (AHOG_16685).
(2) Prephytoene diphosphate <=> 15-cis-Phytoene. Prephytoene diphosphate <=> Diphosphate + 15-cis-Phytoene (R04218, EC 2.5.1.32). Catalysed by 15-cis-phytoene synthase: crtB1, crtB2.
(3) 15-cis-Phytoene <=> 15,9'-dicis-Phytofluene. Reaction R09653. No gene is listed for this step.
(4) 15,9'-dicis-Phytofluene <=> 9,15,9'-tricis-zeta-Carotene. Reaction R09654. No gene is listed for this step.
(5) 9,15,9'-tricis-zeta-Carotene <=> 9,9'-dicis-zeta-Carotene. Reaction R09655. No gene is listed for this step.
(6) 9,9'-dicis-zeta-Carotene <=> 7,9,9'-tricis-Neurosporene. Reaction R09656. No gene is listed for this step.
(7) 7,9,9'-tricis-Neurosporene <=> 7,9,7',9'-tetracis-Lycopene. Reaction R09658. No gene is listed for this step.
(8) 7,9,7',9'-tetracis-Lycopene <=> Lycopene. Reaction R07512. No gene is listed for this step.
(9) From the product of step 2: 15-cis-Phytoene <=> all-trans-Phytofluene. 15-cis-Phytoene + Acceptor <=> all-trans-Phytofluene + Reduced acceptor (R09692, EC 1.3.99.28, 1.3.99.29, 1.3.99.31). Catalysed by phytoene desaturase: carA1 (AHOG_09550).
(10) all-trans-Phytofluene <=> all-trans-zeta-Carotene. all-trans-Phytofluene + Acceptor <=> all-trans-zeta-Carotene + Reduced acceptor (R04787, EC 1.3.99.28, 1.3.99.29, 1.3.99.31). Catalysed by phytoene desaturase: carA1.
(11) all-trans-zeta-Carotene <=> all-trans-Neurosporene. all-trans-zeta-Carotene + Reduced acceptor + Oxygen <=> all-trans-Neurosporene + 2 H2O + Acceptor (R04798, EC 1.3.99.26, 1.3.99.28, 1.3.99.31). Catalysed by phytoene desaturase: carA1.
(12) all-trans-Neurosporene <=> Lycopene. all-trans-Neurosporene + Reduced acceptor + Oxygen <=> Lycopene + Acceptor + 2 H2O (R04800, EC 1.3.99.26, 1.3.99.31). Catalysed by phytoene desaturase: carA1.

Reaction sequence 7
(1) Ammonia <=> L-Glutamine. ATP + L-Glutamate + Ammonia <=> ADP + Orthophosphate + L-Glutamine (R00253, EC 6.3.1.2). Catalysed by glutamine synthetase: glnA1 (AHOG_23045), glnA2 (AHOG_23090).
(2) L-Glutamine <=> Carbamoyl phosphate. 2 ATP + L-Glutamine + HCO3- + H2O <=> 2 ADP + Orthophosphate + L-Glutamate + Carbamoyl phosphate (R00575, EC 6.3.5.5). Catalysed by carbamoyl-phosphate synthase large subunit: carB2 (AHOG_11510); carbamoyl-phosphate synthase small subunit: carA2 (AHOG_11505).
(3) Carbamoyl phosphate <=> L-Citrulline. Carbamoyl phosphate + L-Ornithine <=> Orthophosphate + L-Citrulline (R01398, EC 2.1.3.3). Catalysed by ornithine carbamoyltransferase: argF (AHOG_19070).
(4) L-Citrulline <=> N-(L-Arginino)succinate. ATP + L-Citrulline + L-Aspartate <=> AMP + Diphosphate + N-(L-Arginino)succinate (R01954, EC 6.3.4.5). Catalysed by argininosuccinate synthase: argG (AHOG_15005).
(5) N-(L-Arginino)succinate <=> L-Arginine. N-(L-Arginino)succinate <=> Fumarate + L-Arginine (R01086, EC 4.3.2.1). Catalysed by argininosuccinate lyase: argH (AHOG_19060).
(6) L-Arginine <=> CO2 + Ammonia. L-Arginine + 2 H2O <=> L-Ornithine + CO2 + 2 Ammonia (R13308, EC 3.5.3.27). Catalysed by arginine dihydrolase: AHOG_02610.

Reaction sequence 8
(1) L-Valine <=> 3-Methyl-2-oxobutanoic acid. Reaction R01214 (ilvE), as in step 5 of reaction sequence 1.
(2) 3-Methyl-2-oxobutanoic acid <=> 2-Dehydropantoate. 5,10-Methylenetetrahydrofolate + 3-Methyl-2-oxobutanoic acid + H2O <=> Tetrahydrofolate + 2-Dehydropantoate (R01226, EC 2.1.2.11). Catalysed by 3-methyl-2-oxobutanoate hydroxymethyltransferase: panB (AHOG_23110).
(3) 2-Dehydropantoate <=> (R)-Pantoate. (R)-Pantoate + NADP+ <=> 2-Dehydropantoate + NADPH + H+ (R02472, EC 1.1.1.169). Catalysed by 2-dehydropantoate 2-reductase: panE (AHOG_07070).
(4) New starting compound: L-Aspartate <=> beta-Alanine. L-Aspartate <=> beta-Alanine + CO2 (R00489, EC 4.1.1.11, 4.1.1.15). Catalysed by aspartate 1-decarboxylase: panD (AHOG_01595); glutamate decarboxylase: gadB (AHOG_13445).
(5) (R)-Pantoate + beta-Alanine <=> Pantothenate. ATP + (R)-Pantoate + beta-Alanine <=> AMP + Diphosphate + Pantothenate (R02473, EC 6.3.2.1). Catalysed by pantoate--beta-alanine ligase: panC (AHOG_01590).

Reaction sequence 9
(1) 3-Methyl-2-oxobutanoic acid + Acetyl-CoA <=> alpha-Isopropylmalate. alpha-Isopropylmalate + CoA <=> Acetyl-CoA + 3-Methyl-2-oxobutanoic acid + H2O (R01213, EC 2.3.3.13). Catalysed by 2-isopropylmalate synthase: leuA1 (AHOG_01040), leuA2 (AHOG_23800).
(2) alpha-Isopropylmalate <=> (2R,3S)-3-Isopropylmalate. alpha-Isopropylmalate <=> 2-Isopropylmaleate + H2O (R03968, EC 4.2.1.33). Catalysed by 3-isopropylmalate/(R)-2-methylmalate dehydratase large subunit: leuC (AHOG_23745); 3-isopropylmalate/(R)-2-methylmalate dehydratase small subunit: leuD (AHOG_23740). Then: (2R,3S)-3-Isopropylmalate <=> 2-Isopropylmaleate + H2O (R04001, EC 4.2.1.33). Catalysed by 3-isopropylmalate/(R)-2-methylmalate dehydratase large subunit: leuC; 3-isopropylmalate/(R)-2-methylmalate dehydratase small subunit: leuD.
(3) (2R,3S)-3-Isopropylmalate => 4-Methyl-2-oxopentanoate. (2R,3S)-3-Isopropylmalate + NAD+ <=> (2S)-2-Isopropyl-3-oxosuccinate + NADH + H+ (R04426, EC 1.1.1.85). Catalysed by 3-isopropylmalate dehydrogenase: leuB1 (AHOG_15665), leuB2 (AHOG_23805). Then: 4-Methyl-2-oxopentanoate + CO2 <=> (2S)-2-Isopropyl-3-oxosuccinate (R01652). Non-enzymatic.

Reaction sequence 10
(1) D-Glucose 1-phosphate <=> dTDP-glucose. dTTP + D-Glucose 1-phosphate <=> Diphosphate + dTDP-glucose (R02328, EC 2.7.7.24). Catalysed by glucose-1-phosphate thymidylyltransferase: rmlA1 (AHOG_02675), rmlA2 (AHOG_15125).
(2) dTDP-glucose <=> dTDP-4-oxo-6-deoxy-D-glucose. dTDP-glucose <=> dTDP-4-oxo-6-deoxy-D-glucose + H2O (R06513, EC 4.2.1.46). Catalysed by dTDP-glucose 4,6-dehydratase: strE1 (AHOG_09740), strE2 (AHOG_24585).
(3) dTDP-4-oxo-6-deoxy-D-glucose <=> dTDP-4-dehydro-beta-L-rhamnose (R06514, EC 5.1.3.13). Catalysed by dTDP-4-dehydrorhamnose 3,5-epimerase: rmlC (AHOG_26585).
(4) dTDP-4-dehydro-beta-L-rhamnose <=> dTDP-L-rhamnose. dTDP-L-rhamnose + NADP+ <=> dTDP-4-dehydro-beta-L-rhamnose + NADPH + H+ (R02777, EC 1.1.1.133). Catalysed by dTDP-4-dehydrorhamnose reductase: rmlD (AHOG_24580).

Reaction sequence 11
(1) Dimethylallyl diphosphate + Isopentenyl diphosphate <=> Geranyl diphosphate. Dimethylallyl diphosphate + Isopentenyl diphosphate <=> Diphosphate + Geranyl diphosphate (R01658, EC 2.5.1.1). Catalysed by geranylgeranyl diphosphate synthase, type I: AHOG_09545, AHOG_22675.
(2) Geranyl diphosphate + Isopentenyl diphosphate <=> trans,trans-Farnesyl diphosphate. Geranyl diphosphate + Isopentenyl diphosphate <=> Diphosphate + trans,trans-Farnesyl diphosphate (R02003, EC 2.5.1.10). Catalysed by geranylgeranyl diphosphate synthase, type I: AHOG_09545, AHOG_22675.
(3) trans,trans-Farnesyl diphosphate + Isopentenyl diphosphate <=> Geranylgeranyl diphosphate. trans,trans-Farnesyl diphosphate + Isopentenyl diphosphate <=> Diphosphate + Geranylgeranyl diphosphate (R02061, EC 2.5.1.29). Catalysed by geranylgeranyl diphosphate synthase, type I: AHOG_09545, AHOG_22675.

Reaction sequence 12 (genes listed for only part of it)
(1) 5-Phospho-alpha-D-ribose 1-diphosphate <=> 1-(5-Phospho-D-ribosyl)-ATP. 1-(5-Phospho-D-ribosyl)-ATP + Diphosphate <=> ATP + 5-Phospho-alpha-D-ribose 1-diphosphate (R01071, EC 2.4.2.17). Catalysed by ATP phosphoribosyltransferase: hisG (AHOG_12090).
(2) 1-(5-Phospho-D-ribosyl)-ATP <=> Phosphoribosyl-AMP. 1-(5-Phospho-D-ribosyl)-ATP + H2O <=> Phosphoribosyl-AMP + Diphosphate (R04035, EC 3.6.1.31). Catalysed by phosphoribosyl-ATP pyrophosphohydrolase: hisE (AHOG_12085).
(3) Phosphoribosyl-AMP <=> 5-(5-Phospho-D-ribosylaminoformimino)-1-(5-phosphoribosyl)-imidazole-4-carboxamide. Phosphoribosyl-AMP + H2O <=> 5-(5-Phospho-D-ribosylaminoformimino)-1-(5-phosphoribosyl)-imidazole-4-carboxamide (R04037, EC 3.5.4.19). Catalysed by phosphoribosyl-AMP cyclohydrolase: AHOG_09360.
(4) 5-(5-Phospho-D-ribosylaminoformimino)-1-(5-phosphoribosyl)-imidazole-4-carboxamide <=> N-(5'-Phospho-D-1'-ribulosylformimino)-5-amino-1-(5''-phospho-D-ribosyl)-4-imidazolecarboxamide. Reaction R04640. No gene is listed for this step.
(5) N-(5'-Phospho-D-1'-ribulosylformimino)-5-amino-1-(5''-phospho-D-ribosyl)-4-imidazolecarboxamide <=> D-erythro-1-(Imidazol-4-yl)glycerol 3-phosphate. N-(5'-Phospho-D-1'-ribulosylformimino)-5-amino-1-(5''-phospho-D-ribosyl)-4-imidazolecarboxamide + L-Glutamine <=> D-erythro-1-(Imidazol-4-yl)glycerol 3-phosphate + 1-(5'-Phosphoribosyl)-5-amino-4-imidazolecarboxamide + L-Glutamate (R04558, EC 4.3.2.10). Catalysed by imidazole glycerol-phosphate synthase subunit HisF: hisF (AHOG_09350); imidazole glycerol-phosphate synthase subunit HisH: hisH (AHOG_09325).
(6) D-erythro-1-(Imidazol-4-yl)glycerol 3-phosphate <=> 3-(Imidazol-4-yl)-2-oxopropyl phosphate. D-erythro-1-(Imidazol-4-yl)glycerol 3-phosphate <=> 3-(Imidazol-4-yl)-2-oxopropyl phosphate + H2O (R03457, EC 4.2.1.19). Catalysed by imidazoleglycerol-phosphate dehydratase: hisB (AHOG_09310).
(7) 3-(Imidazol-4-yl)-2-oxopropyl phosphate <=> L-Histidinol phosphate. L-Histidinol phosphate + 2-Oxoglutarate <=> 3-(Imidazol-4-yl)-2-oxopropyl phosphate + L-Glutamate (R03243, EC 2.6.1.9). Catalysed by histidinol-phosphate aminotransferase: pat (AHOG_00775), hisC (AHOG_09270).
(8) L-Histidinol phosphate <=> L-Histidinol. L-Histidinol phosphate + H2O <=> L-Histidinol + Orthophosphate (R03013, EC 3.1.3.15). Catalysed by histidinol-phosphatase: hisN2 (AHOG_24715).
(9) L-Histidinol <=> L-Histidinal. L-Histidinol + NAD+ <=> L-Histidinal + NADH + H+ (R03012, EC 1.1.1.23). Catalysed by histidinol dehydrogenase: hisD (AHOG_09265).
(10) L-Histidinal <=> L-Histidine. L-Histidinal + H2O + NAD+ <=> L-Histidine + NADH + H+ (R01163, EC 1.1.1.23). Catalysed by histidinol dehydrogenase: hisD.

Reaction sequence 13 (genes listed for only part of it)
(1) L-Glutamate <=> L-Glutamyl-tRNA(Glu). tRNA(Glu) + L-Glutamate + ATP <=> L-Glutamyl-tRNA(Glu) + Diphosphate + AMP (R05578, EC 6.1.1.17). Catalysed by glutamyl-tRNA synthetase: gltX (AHOG_23770).
(2) L-Glutamyl-tRNA(Glu) <=> (S)-4-Amino-5-oxopentanoate. Reaction R04109 (hemA), as in step 1 of reaction sequence 3.
(3) (S)-4-Amino-5-oxopentanoate <=> 5-Aminolevulinate. Reaction R02272 (hemL2, kanB, kat), as in step 2 of reaction sequence 3.
(4) 5-Aminolevulinate <=> Porphobilinogen. Reaction R00036 (hemB), as in step 3 of reaction sequence 3.
(5) Porphobilinogen <=> Hydroxymethylbilane. Reaction R00084 (hemC), as in step 4 of reaction sequence 3.
(6) Hydroxymethylbilane <=> Uroporphyrinogen III. Reaction R03165 (AHOG_04615, AHOG_08780, cysG1), as in step 5 of reaction sequence 3.
(7) Uroporphyrinogen III <=> Coproporphyrinogen III. Uroporphyrinogen III <=> Coproporphyrinogen III + 4 CO2 (R03197, EC 4.1.1.37). Catalysed by uroporphyrinogen decarboxylase: hemE (AHOG_21600).
(8) Coproporphyrinogen III <=> Protoporphyrinogen IX. Reaction R03220 or R06895. No gene is listed for this step.
(9) Protoporphyrinogen IX <=> Protoporphyrin. Protoporphyrinogen IX + 3 Oxygen <=> Protoporphyrin + 3 Hydrogen peroxide (R03222, EC 1.3.3.4). Catalysed by protoporphyrinogen/coproporphyrinogen III oxidase: hemY (AHOG_21595).
(10) Protoporphyrin <=> Heme. Protoporphyrin + Fe2+ <=> Heme + 2 H+ (R00310, EC 4.98.1.1). Catalysed by protoporphyrin/coproporphyrin ferrochelatase: hemH (AHOG_10875).

Reaction sequence 14 (genes listed for only part of it)
(1) L-Aspartate <=> 4-Phospho-L-aspartate. Reaction R00480 (ask), as in step 1 of reaction sequence 5.
(2) 4-Phospho-L-aspartate <=> L-Aspartate 4-semialdehyde. Reaction R02291 (asd), as in step 2 of reaction sequence 5.
(3) L-Aspartate 4-semialdehyde <=> (2S,4S)-4-Hydroxy-2,3,4,5-tetrahydrodipicolinate. L-Aspartate 4-semialdehyde + Pyruvate <=> (2S,4S)-4-Hydroxy-2,3,4,5-tetrahydrodipicolinate + H2O (R10147, EC 4.3.3.7). Catalysed by 4-hydroxy-tetrahydrodipicolinate synthase: dapA1 (AHOG_08870), dapA2 (AHOG_09505).
(4) (2S,4S)-4-Hydroxy-2,3,4,5-tetrahydrodipicolinate <=> 2,3,4,5-Tetrahydrodipicolinate. 2,3,4,5-Tetrahydrodipicolinate + NAD+ + H2O <=> (2S,4S)-4-Hydroxy-2,3,4,5-tetrahydrodipicolinate + NADH + H+ (R04198, EC 1.17.1.8). Catalysed by 4-hydroxy-tetrahydrodipicolinate reductase: dapB (AHOG_08825). Alternatively: 2,3,4,5-Tetrahydrodipicolinate + NADP+ + H2O <=> (2S,4S)-4-Hydroxy-2,3,4,5-tetrahydrodipicolinate + NADPH + H+ (R04199, EC 1.17.1.8). Catalysed by 4-hydroxy-tetrahydrodipicolinate reductase: dapB.
(5) 2,3,4,5-Tetrahydrodipicolinate <=> LL-2,6-Diaminoheptanedioate. Reaction R07613. No gene is listed for this step.
(6) LL-2,6-Diaminoheptanedioate <=> meso-2,6-Diaminoheptanedioate (R02735, EC 5.1.1.7). Catalysed by diaminopimelate epimerase: dapF (AHOG_08090).
(7) meso-2,6-Diaminoheptanedioate <=> L-Lysine. meso-2,6-Diaminoheptanedioate <=> L-Lysine + CO2 (R00451, EC 4.1.1.20). Catalysed by diaminopimelate decarboxylase: lysA2 (AHOG_06685).

Reaction sequence 15 (genes listed for only part of it)
(1) Chorismate <=> Isochorismate (R01717, EC 5.4.4.2). Catalysed by menaquinone-specific isochorismate synthase: entC (AHOG_02445).
(2) Isochorismate <=> 2-Succinyl-5-enolpyruvyl-6-hydroxy-3-cyclohexene-1-carboxylate. Isochorismate + 2-Oxoglutarate <=> 2-Succinyl-5-enolpyruvyl-6-hydroxy-3-cyclohexene-1-carboxylate + CO2 (R08165, EC 2.2.1.9). Catalysed by 2-succinyl-5-enolpyruvyl-6-hydroxy-3-cyclohexene-1-carboxylate synthase: menD (AHOG_02440).
(3) 2-Succinyl-5-enolpyruvyl-6-hydroxy-3-cyclohexene-1-carboxylate <=> (1R,6R)-6-Hydroxy-2-succinylcyclohexa-2,4-diene-1-carboxylate. Reaction R08166. No gene is listed for this step.
(4) (1R,6R)-6-Hydroxy-2-succinylcyclohexa-2,4-diene-1-carboxylate <=> 2-Succinylbenzoate. 2-Succinylbenzoate + H2O <=> (1R,6R)-6-Hydroxy-2-succinylcyclohexa-2,4-diene-1-carboxylate (R04031, EC 4.2.1.113). Catalysed by o-succinylbenzoate synthase: AHOG_20615.
(5) 2-Succinylbenzoate <=> 2-Succinylbenzoyl-CoA. ATP + 2-Succinylbenzoate + CoA <=> AMP + Diphosphate + 2-Succinylbenzoyl-CoA (R04030, EC 6.2.1.26). Catalysed by o-succinylbenzoate---CoA ligase: menE (AHOG_02430).
(6) 2-Succinylbenzoyl-CoA <=> 1,4-Dihydroxy-2-naphthoyl-CoA. 2-Succinylbenzoyl-CoA <=> 1,4-Dihydroxy-2-naphthoyl-CoA + H2O (R07263, EC 4.1.3.36). Catalysed by naphthoate synthase: menB (AHOG_02435).
(7) 1,4-Dihydroxy-2-naphthoyl-CoA <=> 1,4-Dihydroxy-2-naphthoate. Reaction R07262. No gene is listed for this step.
(8) 1,4-Dihydroxy-2-naphthoate + all-trans-Polyprenyl diphosphate <=> Demethylmenaquinol. all-trans-Polyprenyl diphosphate + 1,4-Dihydroxy-2-naphthoate <=> Demethylmenaquinol + Diphosphate + CO2 (R10757, EC 2.5.1.74). Catalysed by 1,4-dihydroxy-2-naphthoate polyprenyltransferase: menA1 (AHOG_02425), menA2 (AHOG_12010).
(9) Demethylmenaquinol <=> Menaquinol. Demethylmenaquinol + S-Adenosyl-L-methionine <=> Menaquinol + S-Adenosyl-L-homocysteine (R09736, EC 2.1.1.163). Catalysed by demethylmenaquinone methyltransferase / 2-methoxy-6-polyprenyl-1,4-benzoquinol methylase: ubiE1 (AHOG_02495).

Reaction sequence 16 (genes listed for only part of it)
(1) D-Ribulose 1,5-bisphosphate <=> 2-Phosphoglycolate + 3-Phospho-D-glycerate. Reaction R03140. No gene is listed for this step.
(2) 2-Phosphoglycolate <=> Glycolate. 2-Phosphoglycolate + H2O <=> Glycolate + Orthophosphate (R01334, EC 3.1.3.18). Catalysed by phosphoglycolate phosphatase: gph1 (AHOG_01465).
(3) Glycolate + Oxygen <=> Glyoxylate + Hydrogen peroxide (R00475, EC 1.1.3.15). Catalysed by glycolate dehydrogenase FAD-linked subunit: AHOG_27355.
(4) Hydrogen peroxide <=> Oxygen. 2 Hydrogen peroxide <=> Oxygen + 2 H2O (R00009, EC 1.11.1.6). Catalysed by catalase: katA (AHOG_01075), katE (AHOG_12455).
(5) From the product of step 3: Glyoxylate + L-Glutamate <=> 2-Oxoglutarate + Glycine. Glycine + 2-Oxoglutarate <=> Glyoxylate + L-Glutamate (R00372, EC 2.6.1.44, 2.6.1.-). Catalysed by alanine-glyoxylate transaminase / serine-glyoxylate transaminase / serine-pyruvate transaminase: AHOG_09675; 2-aminoadipate transaminase: lysN2 (AHOG_27960).
* Alternative to step 5: Glyoxylate => Glycine. L-Alanine + Glyoxylate <=> Pyruvate + Glycine (R00369, EC 2.6.1.44, 2.6.1.-). Catalysed by alanine-glyoxylate transaminase / serine-glyoxylate transaminase / serine-pyruvate transaminase: AHOG_09675; 2-aminoadipate transaminase: lysN2.
(6) Glycine <=> L-Serine. 5,10-Methylenetetrahydrofolate + Glycine + H2O <=> Tetrahydrofolate + L-Serine (R00945, EC 2.1.2.1). Catalysed by glycine hydroxymethyltransferase: glyA (AHOG_06740).
(7) L-Serine + Glyoxylate <=> Hydroxypyruvate + Glycine (R00588, EC 2.6.1.45). Catalysed by alanine-glyoxylate transaminase / serine-glyoxylate transaminase / serine-pyruvate transaminase: AHOG_09675.
(8) Hydroxypyruvate <=> D-Glycerate. Reaction R01388 or R01392. No gene is listed for this step.
(9) D-Glycerate <=> 3-Phospho-D-glycerate. Reaction R01514. No gene is listed for this step.
(10) From the product of step 7: Glycine <=> Ammonia. Glycine + Tetrahydrofolate + NAD+ <=> 5,10-Methylenetetrahydrofolate + Ammonia + CO2 + NADH + H+ (R01221, EC 1.4.1.27). Catalysed by glycine cleavage system P protein (glycine dehydrogenase): gcvP (AHOG_10735); dihydrolipoyl dehydrogenase: lpdC (AHOG_05855), lpd (AHOG_23000); glycine cleavage system T protein (aminomethyltransferase): gcvT2 (AHOG_22980); glycine cleavage system H protein: gcvH (AHOG_10710).

Reaction sequence 17 (genes listed for only part of it)
(1) Phosphoenolpyruvate + D-Erythrose 4-phosphate <=> 2-Dehydro-3-deoxy-D-arabino-heptonate 7-phosphate. Phosphoenolpyruvate + D-Erythrose 4-phosphate + H2O <=> 2-Dehydro-3-deoxy-D-arabino-heptonate 7-phosphate + Orthophosphate (R01826, EC 2.5.1.54). Catalysed by 3-deoxy-7-phosphoheptulonate synthase: aroG1 (AHOG_07800), aroG2 (AHOG_22755).
(2) 2-Dehydro-3-deoxy-D-arabino-heptonate 7-phosphate <=> 3-Dehydroquinate. 2-Dehydro-3-deoxy-D-arabino-heptonate 7-phosphate <=> 3-Dehydroquinate + Orthophosphate (R03083, EC 4.2.3.4). Catalysed by 3-dehydroquinate synthase: kanC (AHOG_05390), aroB (AHOG_11440).
(3) 3-Dehydroquinate <=> 3-Dehydroshikimate. 3-Dehydroquinate <=> 3-Dehydroshikimate + H2O (R03084, EC 4.2.1.10). Catalysed by 3-dehydroquinate dehydratase II: aroQ1 (AHOG_11445), aroQ2 (AHOG_20350).
(4) 3-Dehydroshikimate <=> Shikimate. Reaction R02413. No gene is listed for this step.
(5) Shikimate <=> Shikimate 3-phosphate. ATP + Shikimate <=> ADP + Shikimate 3-phosphate (R02412, EC 2.7.1.71). Catalysed by shikimate kinase: aroK (AHOG_11430).
(6) Shikimate 3-phosphate <=> 5-O-(1-Carboxyvinyl)-3-phosphoshikimate. Phosphoenolpyruvate + Shikimate 3-phosphate <=> Orthophosphate + 5-O-(1-Carboxyvinyl)-3-phosphoshikimate (R03460, EC 2.5.1.19). Catalysed by 3-phosphoshikimate 1-carboxyvinyltransferase: aroA (AHOG_24380).
(7) 5-O-(1-Carboxyvinyl)-3-phosphoshikimate <=> Chorismate. 5-O-(1-Carboxyvinyl)-3-phosphoshikimate <=> Chorismate + Orthophosphate (R01714, EC 4.2.3.5). Catalysed by chorismate synthase: aroC (AHOG_11425).

Reaction sequence 18 (genes listed for only part of it)
(1) GTP <=> 2,5-Diamino-6-(5-phospho-D-ribosylamino)pyrimidin-4(3H)-one. GTP + 4 H2O <=> Formate + 2,5-Diamino-6-(5-phospho-D-ribosylamino)pyrimidin-4(3H)-one + 2 Orthophosphate (R00425, EC 3.5.4.25). Catalysed by 3,4-dihydroxy 2-butanone 4-phosphate synthase / GTP cyclohydrolase II: ribBA (AHOG_11615).
(2) 2,5-Diamino-6-(5-phospho-D-ribosylamino)pyrimidin-4(3H)-one <=> 5-Amino-6-(5'-phosphoribosylamino)uracil. Reaction R03459. No gene is listed for this step.
(3) 5-Amino-6-(5'-phosphoribosylamino)uracil <=> 5-Amino-6-(5'-phospho-D-ribitylamino)uracil. Reaction R03458. No gene is listed for this step.
(4) 5-Amino-6-(5'-phospho-D-ribitylamino)uracil <=> 5-Amino-6-(1-D-ribitylamino)uracil. Reaction R07280. No gene is listed for this step.
(5) New starting compound: D-Ribulose 5-phosphate <=> L-3,4-Dihydroxybutan-2-one 4-phosphate. D-Ribulose 5-phosphate <=> L-3,4-Dihydroxybutan-2-one 4-phosphate + Formate (R07281, EC 4.1.99.12). Catalysed by 3,4-dihydroxy 2-butanone 4-phosphate synthase / GTP cyclohydrolase II: ribBA.
(6) 5-Amino-6-(1-D-ribitylamino)uracil + L-3,4-Dihydroxybutan-2-one 4-phosphate <=> 6,7-Dimethyl-8-(D-ribityl)lumazine. 5-Amino-6-(1-D-ribitylamino)uracil + L-3,4-Dihydroxybutan-2-one 4-phosphate <=> 6,7-Dimethyl-8-(D-ribityl)lumazine + 2 H2O + Orthophosphate (R04457, EC 2.5.1.78). Catalysed by 6,7-dimethyl-8-ribityllumazine synthase: ribH (AHOG_11620).
(7) 6,7-Dimethyl-8-(D-ribityl)lumazine <=> Riboflavin. 2 6,7-Dimethyl-8-(D-ribityl)lumazine <=> Riboflavin + 5-Amino-6-(1-D-ribitylamino)uracil (R00066, EC 2.5.1.9). Catalysed by riboflavin synthase: ribE (AHOG_11610).
(8) Riboflavin <=> FMN. ATP + Riboflavin <=> ADP + FMN (R00549, EC 2.7.1.26). Catalysed by riboflavin kinase / FMN adenylyltransferase: ribF (AHOG_08765).
(9) FMN <=> FAD. ATP + FMN <=> Diphosphate + FAD (R00161, EC 2.7.7.2). Catalysed by riboflavin kinase / FMN adenylyltransferase: ribF.

The pathway described above: Biosynthesis of secondary metabolites - Actinoalloteichus hoggarensis
KEGG pathway ahg01110
Class: Pathway map
